One subsystem of Path2Models BMID000000140550, a genome-scale metabolic model of Sphingomonas wittichii (strain RW1 / DSM 6014 / JCM 10273): 24 reactions and 28 genes.
The model assigns no subsystems; reactions are grouped by the KEGG pathway of their KEGG reaction, so a group may be only a fragment of its pathway. Arrows are two-way because the pipeline did not curate directions.

- H(+) + 2-methoxy-6-(all-trans-octaprenyl)phenol + S-adenosyl-L-homocysteine <=> S-adenosyl-L-methionine + 3-(all-trans-octaprenyl)benzene-1,2-diol in the intracellular. S-adenosyl-L-methionine:3-(all-trans-octaprenyl)benzene-1,2-diol 2-O-methyltransferase (EC 2.1.1.222, 2.1.1.64), encoded by Swit_4502 or MetaCyc_GHZK_1397_MONOMER or MetaCyc_GHZK_4637_MONOMER. KEGG R04988.
- 3-(all-trans-octaprenyl)benzene-1,2-diol + H2O + NADP(+) <=> H(+) + 2-octaprenylphenol + dioxygen + NADPH in the intracellular. R04987 (EC 1.14.13.-), encoded by Swit_4764 or Swit_4883 or Swit_5397 or MetaCyc_GHZK_5226_MONOMER or MetaCyc_GHZK_4818_MONOMER or MetaCyc_GHZK_4938_MONOMER. KEGG R04987.
- H(+) + 4-hydroxy-3-octaprenylbenzoate <=> CO(2) + 2-octaprenylphenol in the intracellular. 3-octaprenyl-4-hydroxybenzoate carboxy-lyase (EC 4.1.1.-), encoded by Swit_0901 or Swit_0904 or Swit_1595 or MetaCyc_GHZK_919_MONOMER. KEGG R04986.
- H(+) + 4-Hydroxy-3-polyprenylbenzoate <=> CO(2) + 2-Polyprenylphenol in the intracellular. 4-hydroxy-3-polyprenylbenzoate carboxy-lyase (EC 4.1.1.-), encoded by Swit_0901 or Swit_0904 or Swit_1595. KEGG R04985.
- H2O + NADP(+) + 2-Polyprenyl-6-hydroxyphenol <=> H(+) + dioxygen + 2-Polyprenylphenol + NADPH in the intracellular. 2-polyprenylphenol,NADPH:oxygen oxidoreductase (6-hydroxylating), encoded by Swit_4764 or Swit_4883 or Swit_5397. KEGG R08768.
- CO(2) + homogentisate <=> 3-(4-hydroxyphenyl)pyruvate + dioxygen in the intracellular. 4-Hydroxyphenylpyruvate:oxygen oxidoreductase (hydroxylating,decarboxylating) (EC 1.13.11.27), encoded by Swit_3865 or MetaCyc_GHZK_3911_MONOMER. KEGG R02521.
- 2-oxoglutarate + L-tyrosine zwitterion <=> 3-(4-hydroxyphenyl)pyruvate + L-glutamate in the intracellular. L-tyrosine:2-oxoglutarate aminotransferase (EC 2.6.1.1, 2.6.1.5, 2.6.1.57, 2.6.1.9), encoded by Swit_3551 or Swit_4172 or Swit_1690 or Swit_3006 or Swit_4299 or Swit_0763 or Swit_4192. KEGG R00734.
- H2O + NADP(+) + 2-Polyprenyl-3-methyl-5-hydroxy-6-methoxy-1,4-benzoquinone <=> H(+) + dioxygen + NADPH + 2-Polyprenyl-3-methyl-6-methoxy-1,4-benzoquinone in the intracellular. R08775 (EC 1.14.13.-), encoded by Swit_2549. KEGG R08775.
- S-adenosyl-L-homocysteine + 2-Polyprenyl-3-methyl-6-methoxy-1,4-benzoquinone <=> S-adenosyl-L-methionine + 2-Polyprenyl-6-methoxy-1,4-benzoquinone in the intracellular. R08774 (EC 2.1.1.201), encoded by Swit_4884. KEGG R08774.
- H2O + 2-Polyprenyl-6-methoxy-1,4-benzoquinone <=> dioxygen + 2-Polyprenyl-6-methoxyphenol in the intracellular. R08773 (EC 1.14.13.-), encoded by Swit_3664. KEGG R08773.
- H(+) + S-adenosyl-L-homocysteine + 2-Polyprenyl-6-methoxyphenol <=> S-adenosyl-L-methionine + 2-Polyprenyl-6-hydroxyphenol in the intracellular. S-adenosyl-L-methionine:3-polyprenylcatechol 1-O-methyltransferase (EC 2.1.1.222), encoded by Swit_4502. KEGG R08769.
- S-adenosyl-L-homocysteine + Ubiquinone <=> S-adenosyl-L-methionine + 2-Polyprenyl-3-methyl-5-hydroxy-6-methoxy-1,4-benzoquinone in the intracellular. R08781 (EC 2.1.1.114, 2.1.1.64), encoded by Swit_4502. KEGG R08781.
- H(+) + S-adenosyl-L-homocysteine + Ubiquinone-8 <=> S-adenosyl-L-methionine + 5-hydroxy-6-methoxy-3-methyl-2-octaprenyl-1,4-benzoquinone in the intracellular. R05614 (EC 2.1.1.64), encoded by Swit_4502. KEGG R05614.
- H(+) + Phylloquinone + S-adenosyl-L-homocysteine <=> S-adenosyl-L-methionine + demethylphylloquinone in the intracellular. R06859 (EC 2.1.1.163), encoded by Swit_4884. KEGG R06859.
- H(+) + S-adenosyl-L-homocysteine + Menaquinone <=> S-adenosyl-L-methionine + 2-Demethylmenaquinone in the intracellular. S-adenosyl-L-methione:demethylmenaquinone methyltransferase (EC 2.1.1.163), encoded by Swit_4884. KEGG R04993.
- H(+) + S-adenosyl-L-homocysteine + 2-Octaprenyl-3-methyl-6-methoxy-1,4-benzoquinone <=> S-adenosyl-L-methionine + 6-methoxy-2-octaprenyl-1,4-benzoquinone in the intracellular. methyltransferase (EC 2.1.1.163, 2.1.1.201), encoded by Swit_4884. KEGG R04990.
- 2-methoxy-6-(all-trans-octaprenyl)phenol + dioxygen + NADPH <=> 6-methoxy-2-octaprenyl-1,4-benzoquinone + H2O + NADP(+) in the intracellular. R04989 (EC 1.14.13.-), encoded by Swit_3664. KEGG R04989.
- H(+) + H2O + NADP(+) + 2-Hexaprenyl-3-methyl-5-hydroxy-6-methoxy-1,4-benzoquinone <=> H(+) + dioxygen + NADPH + 2-Hexaprenyl-3-methyl-6-methoxy-1,4-benzoquinone in the intracellular. R04984 (EC 1.14.13.-), encoded by Swit_2549. KEGG R04984.
- H2O + 4-hydroxybenzoyl-CoA(4-) <=> H(+) + CoA + 4-hydroxybenzoate in the intracellular. 4-Hydroxybenzoyl-CoA hydrolase (EC 3.1.2.23), encoded by Swit_0821. KEGG R01301.
- H(+) + diphosphate(3-) + 4-Hydroxy-3-polyprenylbenzoate <=> 4-hydroxybenzoate + all-trans-Polyprenyl diphosphate in the intracellular. Polyisopentenylpyrolinate:4-hydroxybenzoate nonaprenyltransferase (EC 2.5.1.-, 2.5.1.39), encoded by Swit_2362. KEGG R05000.
- 4-hydroxybenzoate + all-trans-Octaprenyl diphosphate <=> diphosphate(3-) + 4-hydroxy-3-octaprenylbenzoate in the intracellular. all-trans-octaprenyl-diphosphate:4-hydroxybenzoate 3-octaprenyltransferase (EC 2.5.1.-, 2.5.1.39), encoded by Swit_2362. KEGG R05615.
- H(+) + diphosphate(3-) + nonaprenyl-4-hydroxybenzoate <=> 4-hydroxybenzoate + Solanesyl diphosphate in the intracellular. solanesyl-diphosphate:4-hydroxybenzoate nonaprenyltransferase (EC 2.5.1.39), no gene assigned. KEGG R07273.
- all-trans-Hexaprenyl diphosphate + 4-hydroxybenzoate <=> diphosphate(3-) + 3-hexaprenyl-4-hydroxybenzoate in the intracellular. R05616 (EC 2.5.1.-, 2.5.1.39), no gene assigned. KEGG R05616.
- H2O + 1,4-dihydroxy-2-naphthoyl-CoA(4-) <=> H(+) + 4-(2'-carboxyphenyl)-4-oxobutyryl-CoA in the intracellular. 4-(2-carboxyphenyl)-4-oxobutanoyl-CoA dehydratase (cyclizing) (EC 4.1.3.36), encoded by MetaCyc_GHZK_326_MONOMER. KEGG R07263.

Genes: Swit_4502, MetaCyc_GHZK_1397_MONOMER, MetaCyc_GHZK_4637_MONOMER, Swit_4764, Swit_4883, Swit_5397, MetaCyc_GHZK_5226_MONOMER, MetaCyc_GHZK_4818_MONOMER, MetaCyc_GHZK_4938_MONOMER, Swit_0901, Swit_0904, Swit_1595, MetaCyc_GHZK_919_MONOMER, Swit_0821, Swit_3865, MetaCyc_GHZK_3911_MONOMER, Swit_2362, Swit_4884, Swit_2549, Swit_3664, Swit_3551, Swit_4172, Swit_1690, Swit_3006, Swit_4299, Swit_0763, Swit_4192, MetaCyc_GHZK_326_MONOMER

Subsystem: Ubiquinone and other terpenoid-quinone biosynthesis